Pathway: Propanoate metabolism - Helicobacter pylori F32
KEGG pathway heq00640
Organism: Helicobacter pylori F32 (Prokaryotes > Bacteria > Campylobacterota > Helicobacter)
Projected from a reference pathway through KEGG orthologs, so not all of it need apply to this organism.
Class: Metabolism > Carbohydrate metabolism

## Reactions
- (Z)-But-2-ene-1,2,3-tricarboxylate <=> (2S,3R)-3-Hydroxybutane-1,2,3-tricarboxylate. (2S,3R)-3-Hydroxybutane-1,2,3-tricarboxylate <=> (Z)-But-2-ene-1,2,3-tricarboxylate + H2O (R04425, EC 4.2.1.99). Catalysed by aconitate hydratase 2 / 2-methylisocitrate dehydratase: acnB (HPF32_0748).
- Propanoyl-CoA <=> Propionyladenylate. Propionyladenylate + CoA <=> AMP + Propanoyl-CoA (R00926, EC 6.2.1.1). Catalysed by acetyl-CoA synthetase: acoE (HPF32_0906).
- Propionyladenylate <=> Propanoate. ATP + Propanoate <=> Diphosphate + Propionyladenylate (R01354, EC 6.2.1.1). Catalysed by acetyl-CoA synthetase: acoE.
- Propanoyl-CoA => 2-Oxobutanoate. 2 Oxidized ferredoxin + 2-Oxobutanoate + CoA <=> 2 Reduced ferredoxin + Propanoyl-CoA + CO2 + 2 H+ (R01199, EC 1.2.7.1). Catalysed by pyruvate ferredoxin oxidoreductase alpha subunit: porA (HPF32_1047); pyruvate ferredoxin oxidoreductase beta subunit: porB (HPF32_1048); pyruvate ferredoxin oxidoreductase delta subunit: porD (HPF32_1046); pyruvate ferredoxin oxidoreductase gamma subunit: porG (HPF32_1045).
- Propanoyl phosphate <=> Propanoyl-CoA. Propanoyl-CoA + Orthophosphate <=> Propanoyl phosphate + CoA (R00921, EC 2.3.1.8). Catalysed by phosphate acetyltransferase: ackA_pta (HPF32_0449).
- Acetyl-CoA => Malonyl-CoA. ATP + Acetyl-CoA + HCO3- <=> ADP + Orthophosphate + Malonyl-CoA (R00742, EC 6.4.1.2). Catalysed by acetyl-CoA carboxylase, biotin carboxylase subunit: accC (HPF32_1022); acetyl-CoA carboxylase carboxyl transferase subunit alpha: accA (HPF32_0533); acetyl-CoA carboxylase carboxyl transferase subunit beta: accD (HPF32_0409); acetyl-CoA carboxylase biotin carboxyl carrier protein: accB (HPF32_1021).
